One subsystem of filtered-Reactions.tbl (DriesClose/Validation-PaRMMoSaHN), a genome-scale metabolic model of an organism or community that the file does not name: 9 reactions and 2 genes.

1. L-Tryptophan:2-oxoglutarate aminotransferase, EC 2.6.1.1, 2.6.1.57, 2.6.1.27
   2-Oxoglutarate + L-Tryptophan <-> L-Glutamate + Indolepyruvate  (cytosol)
   Genes: OCPOBL_04985
   KEGG R00684; MetaNetX MNXR104947

2. 5-Hydroxy-L-tryptophan:2-oxoglutarate aminotransferase, EC 2.6.1.1, 2.6.1.57, 2.6.1.27
   2-Oxoglutarate + 5-Hydroxy-L-tryptophan <-> L-Glutamate + 5-Hydroxyindolepyruvate  (cytosol)
   Genes: OCPOBL_04985
   MetaNetX MNXR107675

3. Indolelactate:NAD+ oxidoreductase, EC 1.1.1.110, 1.1.1.222
   NAD + Indolelactate <-> H+ + NADH + Indolepyruvate  (cytosol)
   Genes: OCPOBL_04210
   KEGG R01971; MetaNetX MNXR107253

4. Phenyllactate:NAD+ oxidoreductase, EC 1.1.1.110, 1.1.1.222
   NAD + PLCT <-> H+ + NADH + Phenylpyruvate  (cytosol)
   Genes: OCPOBL_04210
   MetaNetX MNXR106955

5. Phenyllactate:NADP+ oxidoreductase, EC 1.1.1.110, 1.1.1.222
   NADP + PLCT <-> H+ + NADPH + Phenylpyruvate  (cytosol)
   Genes: OCPOBL_04210
   MetaNetX MNXR106956

6. 4-hydroxyphenyllactate:NAD+ oxidoreductase, EC 1.1.1.110, 1.1.1.222
   NAD + HPL <-> H+ + NADH + p-hydroxyphenylpyruvate  (cytosol)
   Genes: OCPOBL_04210
   KEGG R03336; MetaNetX MNXR94842

7. (R)-3-(4-hydroxyphenyl)lactate:NAD+ 2-oxidoreductase, EC 1.1.1.110, 1.1.1.222
   NAD + (R)-3-(4-Hydroxyphenyl)lactate <-> H+ + NADH + p-hydroxyphenylpyruvate  (cytosol)
   Genes: OCPOBL_04210
   KEGG R03337; MetaNetX MNXR108103

8. 4-Hydroxyphenyllactate:NADP+ oxidoreductase, EC 1.1.1.110, 1.1.1.222
   NADP + HPL <-> H+ + NADPH + p-hydroxyphenylpyruvate  (cytosol)
   Genes: OCPOBL_04210
   KEGG R03338; MetaNetX MNXR108104

9. (R)-3-(4-hydroxyphenyl)lactate:NADP+ 2-oxidoreductase, EC 1.1.1.110, 1.1.1.222
   NADP + (R)-3-(4-Hydroxyphenyl)lactate <-> H+ + NADPH + p-hydroxyphenylpyruvate  (cytosol)
   Genes: OCPOBL_04210
   KEGG R03339; MetaNetX MNXR108105

Subsystem: 4-hydroxybenzoate biosynthesis I (eukaryotes)